Transport in an organism or community that the file does not name (part 26 of 103)
Subsystem of pcSecKmarx (edkerk/pcSecYeastSpecies), a genome-scale metabolic model of an organism or community that the file does not name. It holds 21455 reactions and 269 genes.
The model file names no subsystems; reactions are grouped by the subsystem or pathway that their identifiers have in BiGG, VMH, KEGG or MetaCyc, so a group may be only a fragment of its pathway.

reaction | equation | compartment | EC | gene rule | PMID
KLMA_50434_COPII_common_ERGLA_Sec12p_Sar1p_Sec23p_Sec24p_Erv29p COPII formation | KLMA_50434_COP_coated [endoplasmic reticulum] → KLMA 50434 COP coated [cytoplasm] | several | - | - | -
KLMA_50434_COPII_common_ERGLA_Ypt1p_Uso1p_bug1p_Bet3p_Bet5p_Trs20p_Trs23p_Trs31p_Trs33p COPII fusion | H2O [cytoplasm] + GTP [cytoplasm] + KLMA 50434 COP coated [cytoplasm] → H+ [cytoplasm] + phosphate [cytoplasm] + GDP [cytoplasm] + KLMA_50434[Golgi] [Golgi] | several | - | - | -
KLMA 50447 ERAD misfold sec Kar2p complex | 2 H2O[endoplasmic reticulum] + 2 ATP [endoplasmic reticulum] + KLMA_50447 [endoplasmic reticulum] → 2 H+[endoplasmic reticulum] + 2 phosphate [endoplasmic reticulum] + 2 ADP [endoplasmic reticulum] + KLMA_50447_misf [endoplasmic reticulum] | several | - | - | -
KLMA 50447 cycle accumulation sec acc kar2p complex | 20 H2O[endoplasmic reticulum] + 20 ATP [endoplasmic reticulum] + KLMA_50447_misf2 [endoplasmic reticulum] → 20 H+[endoplasmic reticulum] + 20 phosphate [endoplasmic reticulum] + 20 ADP [endoplasmic reticulum] + KLMA_50447_misfolding_acc [endoplasmic reticulum] | several | - | - | -
KLMA_50447_COPII_TransM_ERGL1B_sec_Sec12p_Sar1p_Sec23p_Sec24p_Bet1p_Bos1p_complex Pre budding complex forming for soluble proteins | H2O[endoplasmic reticulum] + GTP [endoplasmic reticulum] + KLMA_50447 [endoplasmic reticulum] → H+[endoplasmic reticulum] + GDP [endoplasmic reticulum] + phosphate [endoplasmic reticulum] + KLMA_50447_COP_coated [endoplasmic reticulum] | several | - | - | -
KLMA_50447_COPII_common_ERGLA_Sec12p_Sar1p_Sec23p_Sec24p_Erv29p COPII formation | KLMA_50447_COP_coated [endoplasmic reticulum] → KLMA 50447 COP coated [cytoplasm] | several | - | - | -
KLMA_50447_COPII_common_ERGLA_Ypt1p_Uso1p_bug1p_Bet3p_Bet5p_Trs20p_Trs23p_Trs31p_Trs33p COPII fusion | H2O [cytoplasm] + GTP [cytoplasm] + KLMA 50447 COP coated [cytoplasm] → H+ [cytoplasm] + phosphate [cytoplasm] + GDP [cytoplasm] + KLMA_50447[Golgi] [Golgi] | several | - | - | -
KLMA 50482 ERAD misfold sec Kar2p complex | 4 H2O[endoplasmic reticulum] + 4 ATP [endoplasmic reticulum] + KLMA_50482 [endoplasmic reticulum] → 4 H+[endoplasmic reticulum] + 4 phosphate [endoplasmic reticulum] + 4 ADP [endoplasmic reticulum] + KLMA_50482_misf [endoplasmic reticulum] | several | - | - | -
KLMA 50482 cycle accumulation sec acc kar2p complex | 40 H2O[endoplasmic reticulum] + 40 ATP [endoplasmic reticulum] + KLMA_50482_misf2 [endoplasmic reticulum] → 40 H+[endoplasmic reticulum] + 40 phosphate [endoplasmic reticulum] + 40 ADP [endoplasmic reticulum] + KLMA_50482_misfolding_acc [endoplasmic reticulum] | several | - | - | -
KLMA_50482_COPII_TransM_ERGL1B_sec_Sec12p_Sar1p_Sec23p_Sec24p_Bet1p_Bos1p_complex Pre budding complex forming for soluble proteins | H2O[endoplasmic reticulum] + GTP [endoplasmic reticulum] + KLMA_50482 [endoplasmic reticulum] → H+[endoplasmic reticulum] + GDP [endoplasmic reticulum] + phosphate [endoplasmic reticulum] + KLMA_50482_COP_coated [endoplasmic reticulum] | several | - | - | -
KLMA_50482_COPII_common_ERGLA_Sec12p_Sar1p_Sec23p_Sec24p_Erv29p COPII formation | KLMA_50482_COP_coated [endoplasmic reticulum] → KLMA 50482 COP coated [cytoplasm] | several | - | - | -
KLMA_50482_COPII_common_ERGLA_Ypt1p_Uso1p_bug1p_Bet3p_Bet5p_Trs20p_Trs23p_Trs31p_Trs33p COPII fusion | H2O [cytoplasm] + GTP [cytoplasm] + KLMA 50482 COP coated [cytoplasm] → H+ [cytoplasm] + phosphate [cytoplasm] + GDP [cytoplasm] + KLMA_50482[Golgi] [Golgi] | several | - | - | -
KLMA_50506_OG_M1_ERNG_FLI_NG_Cwh41p_complex ER Glycan trimming I | 5 H2O[endoplasmic reticulum] + KLMA_50506_OG_M1_G3M9 [endoplasmic reticulum] → 5 D-glucose[endoplasmic reticulum] + KLMA_50506_OG_M1_G2M9 [endoplasmic reticulum] | several | - | - | -
KLMA_50506_OG_M1_ERNG_FLII_NG_Rot2p_complex ER Glycan trimming II | 5 H2O[endoplasmic reticulum] + KLMA_50506_OG_M1_G2M9 [endoplasmic reticulum] → 5 D-glucose[endoplasmic reticulum] + KLMA_50506_OG_M1_G1M9 [endoplasmic reticulum] | several | - | - | -
KLMA_50506_OG_M1_ERNG_FLIII_NG_Rot2p_complex ER Glycan trimming III | 5 H2O[endoplasmic reticulum] + KLMA_50506_OG_M1_G1M9 [endoplasmic reticulum] → 5 D-glucose[endoplasmic reticulum] + KLMA_50506_OG_M1_M9 [endoplasmic reticulum] | several | - | - | -
KLMA_50506_OG_M1_ERNG_FLIV_NG_Mns1p_complex ER demanosylation I | 5 H2O[endoplasmic reticulum] + KLMA_50506_OG_M1_M9 [endoplasmic reticulum] → 5 D-mannose [endoplasmic reticulum] + KLMA_50506_OG_M1_M8 [endoplasmic reticulum] | several | - | - | -
KLMA_50506_OG_M1_M8_COPII_TransM_ERGL1B_sec_Sec12p_Sar1p_Sec23p_Sec24p_Bet1p_Bos1p_complex Pre budding complex forming for soluble proteins | H2O[endoplasmic reticulum] + GTP [endoplasmic reticulum] + KLMA_50506_OG_M1_M8 [endoplasmic reticulum] → H+[endoplasmic reticulum] + GDP [endoplasmic reticulum] + phosphate [endoplasmic reticulum] + KLMA_50506_OG_M1_M8_COP_coated [endoplasmic reticulum] | several | - | - | -
KLMA_50506_OG_M1_M8_COPII_common_ERGLA_Sec12p_Sar1p_Sec23p_Sec24p_Erv29p COPII formation | KLMA_50506_OG_M1_M8_COP_coated [endoplasmic reticulum] → KLMA 50506 OG M1 M8 COP coated [cytoplasm] | several | - | - | -
KLMA_50506_OG_M1_M8_COPII_common_ERGLA_Ypt1p_Uso1p_bug1p_Bet3p_Bet5p_Trs20p_Trs23p_Trs31p_Trs33p COPII fusion | H2O [cytoplasm] + GTP [cytoplasm] + KLMA 50506 OG M1 M8 COP coated [cytoplasm] → H+ [cytoplasm] + phosphate [cytoplasm] + GDP [cytoplasm] + KLMA 50506 OG M1 M8[Golgi] [Golgi] | several | - | - | -
KLMA 50506 OG M1 M9 ERAD misfold sec Kar2p complex | 22 H2O[endoplasmic reticulum] + 22 ATP [endoplasmic reticulum] + KLMA_50506_OG_M1_M9 [endoplasmic reticulum] → 22 H+[endoplasmic reticulum] + 22 phosphate [endoplasmic reticulum] + 22 ADP [endoplasmic reticulum] + KLMA_50506_OG_M1_M9_misf [endoplasmic reticulum] | several | - | - | -
KLMA_50506_OG_M1_M9_ER demanosylation_s_ERAD3A_sec_Mns1p_complex | 5 H2O[endoplasmic reticulum] + KLMA_50506_OG_M1_M9_misf_G1 [endoplasmic reticulum] → 5 D-mannose [endoplasmic reticulum] + KLMA_50506_OG_M1_M9_misf_G2 [endoplasmic reticulum] | several | - | - | -
KLMA_50506_OG_M1_M9_ERNG_FL_NG_Htm1p_Pdi1P complex ER demanosylation | 5 H2O[endoplasmic reticulum] + KLMA_50506_OG_M1_M9_misf_G2 [endoplasmic reticulum] → 5 D-mannose [endoplasmic reticulum] + KLMA_50506_OG_M1_M9_misf_G3 [endoplasmic reticulum] | several | - | - | -
KLMA 50506 OG M1 M9 cycle accumulation sec acc kar2p complex | 220 H2O[endoplasmic reticulum] + 220 ATP [endoplasmic reticulum] + KLMA_50506_OG_M1_M9_misf2 [endoplasmic reticulum] → 220 H+[endoplasmic reticulum] + 220 phosphate [endoplasmic reticulum] + 220 ADP [endoplasmic reticulum] + KLMA_50506_OG_M1_M9_misfolding_acc [endoplasmic reticulum] | several | - | - | -
KLMA 50507 ERAD misfold sec Kar2p complex | 21 H2O[endoplasmic reticulum] + 21 ATP [endoplasmic reticulum] + KLMA_50507 [endoplasmic reticulum] → 21 H+[endoplasmic reticulum] + 21 phosphate [endoplasmic reticulum] + 21 ADP [endoplasmic reticulum] + KLMA_50507_misf [endoplasmic reticulum] | several | - | - | -
KLMA_30124_GPI_the luminal part of the protein is attached to a GPI anchor via a phosphoethanolaminethe luminal part of the protein is attached to a GPI anchor via a phosphoethanolamine_GPIR_complex | 6-O-2-O-((2-aminoethyl)phosphoryl)-alpha-D-mannosyl-(1-2)-{alpha-D-mannosyl-2-O-((2-aminoethyl)phosphoryl)-(1-2)-alpha-D-mannosyl-(1-6)-2-O-((2-aminoethyl)phosphoryl)-alpha-D-mannosyl-(1-4)-alpha-D-glucosaminyl}-O-acyl-1-phosphatidyl-1D-myo-inositol [endoplasmic reticulum] + KLMA_30124 [endoplasmic reticulum] → H2O[endoplasmic reticulum] + KLMA_30124_GPI_G1 [endoplasmic reticulum] | several | - | - | -
KLMA_30124_GPI_removes the acyl chain from the inositol_Bst1p | KLMA_30124_GPI_G1 [endoplasmic reticulum] → palmitate [endoplasmic reticulum membrane] + KLMA_30124_GPI_G2 [endoplasmic reticulum] | several | - | - | -
KLMA 50507 cycle accumulation sec acc kar2p complex | 210 H2O[endoplasmic reticulum] + 210 ATP [endoplasmic reticulum] + KLMA_50507_misf2 [endoplasmic reticulum] → 210 H+[endoplasmic reticulum] + 210 phosphate [endoplasmic reticulum] + 210 ADP [endoplasmic reticulum] + KLMA_50507_misfolding_acc [endoplasmic reticulum] | several | - | - | -
KLMA_50507_COPII_TransM_ERGL1B_sec_Sec12p_Sar1p_Sec23p_Sec24p_Bet1p_Bos1p_complex Pre budding complex forming for soluble proteins | H2O[endoplasmic reticulum] + GTP [endoplasmic reticulum] + KLMA_50507 [endoplasmic reticulum] → H+[endoplasmic reticulum] + GDP [endoplasmic reticulum] + phosphate [endoplasmic reticulum] + KLMA_50507_COP_coated [endoplasmic reticulum] | several | - | - | -
KLMA_50507_COPII_common_ERGLA_Sec12p_Sar1p_Sec23p_Sec24p_Erv29p COPII formation | KLMA_50507_COP_coated [endoplasmic reticulum] → KLMA 50507 COP coated [cytoplasm] | several | - | - | -
KLMA_50507_COPII_common_ERGLA_Ypt1p_Uso1p_bug1p_Bet3p_Bet5p_Trs20p_Trs23p_Trs31p_Trs33p COPII fusion | H2O [cytoplasm] + GTP [cytoplasm] + KLMA 50507 COP coated [cytoplasm] → H+ [cytoplasm] + phosphate [cytoplasm] + GDP [cytoplasm] + KLMA_50507[Golgi] [Golgi] | several | - | - | -
KLMA 50550 ERAD misfold sec Kar2p complex | 4 H2O[endoplasmic reticulum] + 4 ATP [endoplasmic reticulum] + KLMA_50550 [endoplasmic reticulum] → 4 H+[endoplasmic reticulum] + 4 phosphate [endoplasmic reticulum] + 4 ADP [endoplasmic reticulum] + KLMA_50550_misf [endoplasmic reticulum] | several | - | - | -
KLMA 50550 cycle accumulation sec acc kar2p complex | 40 H2O[endoplasmic reticulum] + 40 ATP [endoplasmic reticulum] + KLMA_50550_misf2 [endoplasmic reticulum] → 40 H+[endoplasmic reticulum] + 40 phosphate [endoplasmic reticulum] + 40 ADP [endoplasmic reticulum] + KLMA_50550_misfolding_acc [endoplasmic reticulum] | several | - | - | -
KLMA_50550_COPII_TransM_ERGL1B_sec_Sec12p_Sar1p_Sec23p_Sec24p_Bet1p_Bos1p_complex Pre budding complex forming for soluble proteins | H2O[endoplasmic reticulum] + GTP [endoplasmic reticulum] + KLMA_50550 [endoplasmic reticulum] → H+[endoplasmic reticulum] + GDP [endoplasmic reticulum] + phosphate [endoplasmic reticulum] + KLMA_50550_COP_coated [endoplasmic reticulum] | several | - | - | -
KLMA_50550_COPII_common_ERGLA_Sec12p_Sar1p_Sec23p_Sec24p_Erv29p COPII formation | KLMA_50550_COP_coated [endoplasmic reticulum] → KLMA 50550 COP coated [cytoplasm] | several | - | - | -
KLMA_50550_COPII_common_ERGLA_Ypt1p_Uso1p_bug1p_Bet3p_Bet5p_Trs20p_Trs23p_Trs31p_Trs33p COPII fusion | H2O [cytoplasm] + GTP [cytoplasm] + KLMA 50550 COP coated [cytoplasm] → H+ [cytoplasm] + phosphate [cytoplasm] + GDP [cytoplasm] + KLMA_50550[Golgi] [Golgi] | several | - | - | -
KLMA_50573_ERNG_FLI_NG_Cwh41p_complex ER Glycan trimming I | 2 H2O[endoplasmic reticulum] + KLMA_50573_G3M9 [endoplasmic reticulum] → 2 D-glucose[endoplasmic reticulum] + KLMA_50573_G2M9 [endoplasmic reticulum] | several | - | - | -
KLMA_50573_ERNG_FLII_NG_Rot2p_complex ER Glycan trimming II | 2 H2O[endoplasmic reticulum] + KLMA_50573_G2M9 [endoplasmic reticulum] → 2 D-glucose[endoplasmic reticulum] + KLMA_50573_G1M9 [endoplasmic reticulum] | several | - | - | -
KLMA_50573_ERNG_FLIII_NG_Rot2p_complex ER Glycan trimming III | 2 H2O[endoplasmic reticulum] + KLMA_50573_G1M9 [endoplasmic reticulum] → 2 D-glucose[endoplasmic reticulum] + KLMA_50573_M9 [endoplasmic reticulum] | several | - | - | -
KLMA_50573_ERNG_FLIV_NG_Mns1p_complex ER demanosylation I | 2 H2O[endoplasmic reticulum] + KLMA_50573_M9 [endoplasmic reticulum] → 2 D-mannose [endoplasmic reticulum] + KLMA_50573_M8 [endoplasmic reticulum] | several | - | - | -
KLMA_50573_M8_COPII_TransM_ERGL1B_sec_Sec12p_Sar1p_Sec23p_Sec24p_Bet1p_Bos1p_complex Pre budding complex forming for soluble proteins | H2O[endoplasmic reticulum] + GTP [endoplasmic reticulum] + KLMA_50573_M8 [endoplasmic reticulum] → H+[endoplasmic reticulum] + GDP [endoplasmic reticulum] + phosphate [endoplasmic reticulum] + KLMA_50573_M8_COP_coated [endoplasmic reticulum] | several | - | - | -
KLMA_50573_M8_COPII_common_ERGLA_Sec12p_Sar1p_Sec23p_Sec24p_Erv29p COPII formation | KLMA_50573_M8_COP_coated [endoplasmic reticulum] → KLMA 50573 M8 COP coated [cytoplasm] | several | - | - | -
KLMA_50573_M8_COPII_common_ERGLA_Ypt1p_Uso1p_bug1p_Bet3p_Bet5p_Trs20p_Trs23p_Trs31p_Trs33p COPII fusion | H2O [cytoplasm] + GTP [cytoplasm] + KLMA 50573 M8 COP coated [cytoplasm] → H+ [cytoplasm] + phosphate [cytoplasm] + GDP [cytoplasm] + KLMA 50573 M8[Golgi] [Golgi] | several | - | - | -
KLMA 50573 M9 ERAD misfold sec Kar2p complex | 8 H2O[endoplasmic reticulum] + 8 ATP [endoplasmic reticulum] + KLMA_50573_M9 [endoplasmic reticulum] → 8 H+[endoplasmic reticulum] + 8 phosphate [endoplasmic reticulum] + 8 ADP [endoplasmic reticulum] + KLMA_50573_M9_misf [endoplasmic reticulum] | several | - | - | -
KLMA_50573_M9_ER demanosylation_s_ERAD3A_sec_Mns1p_complex | 2 H2O[endoplasmic reticulum] + KLMA_50573_M9_misf_G1 [endoplasmic reticulum] → 2 D-mannose [endoplasmic reticulum] + KLMA_50573_M9_misf_G2 [endoplasmic reticulum] | several | - | - | -
KLMA_50573_M9_ERNG_FL_NG_Htm1p_Pdi1P complex ER demanosylation | 2 H2O[endoplasmic reticulum] + KLMA_50573_M9_misf_G2 [endoplasmic reticulum] → 2 D-mannose [endoplasmic reticulum] + KLMA_50573_M9_misf_G3 [endoplasmic reticulum] | several | - | - | -
KLMA 50573 M9 cycle accumulation sec acc kar2p complex | 80 H2O[endoplasmic reticulum] + 80 ATP [endoplasmic reticulum] + KLMA_50573_M9_misf2 [endoplasmic reticulum] → 80 H+[endoplasmic reticulum] + 80 phosphate [endoplasmic reticulum] + 80 ADP [endoplasmic reticulum] + KLMA_50573_M9_misfolding_acc [endoplasmic reticulum] | several | - | - | -
KLMA 50578 ERAD misfold sec Kar2p complex | 8 H2O[endoplasmic reticulum] + 8 ATP [endoplasmic reticulum] + KLMA_50578 [endoplasmic reticulum] → 8 H+[endoplasmic reticulum] + 8 phosphate [endoplasmic reticulum] + 8 ADP [endoplasmic reticulum] + KLMA_50578_misf [endoplasmic reticulum] | several | - | - | -
KLMA 50578 cycle accumulation sec acc kar2p complex | 80 H2O[endoplasmic reticulum] + 80 ATP [endoplasmic reticulum] + KLMA_50578_misf2 [endoplasmic reticulum] → 80 H+[endoplasmic reticulum] + 80 phosphate [endoplasmic reticulum] + 80 ADP [endoplasmic reticulum] + KLMA_50578_misfolding_acc [endoplasmic reticulum] | several | - | - | -
KLMA_50578_s_COPII_normal_ERGL1A_sec_Sec12p_Sar1p_Sec23p_Sec24p_Erv29p_Bet1p_Bos1p_complex Pre budding complex forming for soluble proteins | H2O[endoplasmic reticulum] + GTP [endoplasmic reticulum] + KLMA_50578 [endoplasmic reticulum] → H+[endoplasmic reticulum] + GDP [endoplasmic reticulum] + phosphate [endoplasmic reticulum] + KLMA_50578_COP_coated [endoplasmic reticulum] | several | - | - | -
KLMA_50578_COPII_common_ERGLA_Sec12p_Sar1p_Sec23p_Sec24p_Erv29p COPII formation | KLMA_50578_COP_coated [endoplasmic reticulum] → KLMA 50578 COP coated [cytoplasm] | several | - | - | -
KLMA_50578_COPII_common_ERGLA_Ypt1p_Uso1p_bug1p_Bet3p_Bet5p_Trs20p_Trs23p_Trs31p_Trs33p COPII fusion | H2O [cytoplasm] + GTP [cytoplasm] + KLMA 50578 COP coated [cytoplasm] → H+ [cytoplasm] + phosphate [cytoplasm] + GDP [cytoplasm] + KLMA_50578[Golgi] [Golgi] | several | - | - | -
KLMA 50597 ERAD misfold sec Kar2p complex | H2O[endoplasmic reticulum] + ATP [endoplasmic reticulum] + KLMA_50597 [endoplasmic reticulum] → H+[endoplasmic reticulum] + phosphate [endoplasmic reticulum] + ADP [endoplasmic reticulum] + KLMA_50597_misf [endoplasmic reticulum] | several | - | - | -
KLMA 50597 cycle accumulation sec acc kar2p complex | 10 H2O[endoplasmic reticulum] + 10 ATP [endoplasmic reticulum] + KLMA_50597_misf2 [endoplasmic reticulum] → 10 H+[endoplasmic reticulum] + 10 phosphate [endoplasmic reticulum] + 10 ADP [endoplasmic reticulum] + KLMA_50597_misfolding_acc [endoplasmic reticulum] | several | - | - | -
KLMA_50597_COPII_TransM_ERGL1B_sec_Sec12p_Sar1p_Sec23p_Sec24p_Bet1p_Bos1p_complex Pre budding complex forming for soluble proteins | H2O[endoplasmic reticulum] + GTP [endoplasmic reticulum] + KLMA_50597 [endoplasmic reticulum] → H+[endoplasmic reticulum] + GDP [endoplasmic reticulum] + phosphate [endoplasmic reticulum] + KLMA_50597_COP_coated [endoplasmic reticulum] | several | - | - | -
KLMA_50597_COPII_common_ERGLA_Sec12p_Sar1p_Sec23p_Sec24p_Erv29p COPII formation | KLMA_50597_COP_coated [endoplasmic reticulum] → KLMA 50597 COP coated [cytoplasm] | several | - | - | -
KLMA_50597_COPII_common_ERGLA_Ypt1p_Uso1p_bug1p_Bet3p_Bet5p_Trs20p_Trs23p_Trs31p_Trs33p COPII fusion | H2O [cytoplasm] + GTP [cytoplasm] + KLMA 50597 COP coated [cytoplasm] → H+ [cytoplasm] + phosphate [cytoplasm] + GDP [cytoplasm] + KLMA_50597[Golgi] [Golgi] | several | - | - | -
KLMA_50609_ERNG_FLI_NG_Cwh41p_complex ER Glycan trimming I | 3 H2O[endoplasmic reticulum] + KLMA_50609_G3M9 [endoplasmic reticulum] → 3 D-glucose[endoplasmic reticulum] + KLMA_50609_G2M9 [endoplasmic reticulum] | several | - | - | -
KLMA_50609_ERNG_FLII_NG_Rot2p_complex ER Glycan trimming II | 3 H2O[endoplasmic reticulum] + KLMA_50609_G2M9 [endoplasmic reticulum] → 3 D-glucose[endoplasmic reticulum] + KLMA_50609_G1M9 [endoplasmic reticulum] | several | - | - | -
KLMA_50609_ERNG_FLIII_NG_Rot2p_complex ER Glycan trimming III | 3 H2O[endoplasmic reticulum] + KLMA_50609_G1M9 [endoplasmic reticulum] → 3 D-glucose[endoplasmic reticulum] + KLMA_50609_M9 [endoplasmic reticulum] | several | - | - | -
KLMA_50609_ERNG_FLIV_NG_Mns1p_complex ER demanosylation I | 3 H2O[endoplasmic reticulum] + KLMA_50609_M9 [endoplasmic reticulum] → 3 D-mannose [endoplasmic reticulum] + KLMA_50609_M8 [endoplasmic reticulum] | several | - | - | -
KLMA_50609_M8_COPII_TransM_ERGL1B_sec_Sec12p_Sar1p_Sec23p_Sec24p_Bet1p_Bos1p_complex Pre budding complex forming for soluble proteins | H2O[endoplasmic reticulum] + GTP [endoplasmic reticulum] + KLMA_50609_M8 [endoplasmic reticulum] → H+[endoplasmic reticulum] + GDP [endoplasmic reticulum] + phosphate [endoplasmic reticulum] + KLMA_50609_M8_COP_coated [endoplasmic reticulum] | several | - | - | -
KLMA_50609_M8_COPII_common_ERGLA_Sec12p_Sar1p_Sec23p_Sec24p_Erv29p COPII formation | KLMA_50609_M8_COP_coated [endoplasmic reticulum] → KLMA 50609 M8 COP coated [cytoplasm] | several | - | - | -
KLMA_50609_M8_COPII_common_ERGLA_Ypt1p_Uso1p_bug1p_Bet3p_Bet5p_Trs20p_Trs23p_Trs31p_Trs33p COPII fusion | H2O [cytoplasm] + GTP [cytoplasm] + KLMA 50609 M8 COP coated [cytoplasm] → H+ [cytoplasm] + phosphate [cytoplasm] + GDP [cytoplasm] + KLMA 50609 M8[Golgi] [Golgi] | several | - | - | -
KLMA 50609 M9 ERAD misfold sec Kar2p complex | 14 H2O[endoplasmic reticulum] + 14 ATP [endoplasmic reticulum] + KLMA_50609_M9 [endoplasmic reticulum] → 14 H+[endoplasmic reticulum] + 14 phosphate [endoplasmic reticulum] + 14 ADP [endoplasmic reticulum] + KLMA_50609_M9_misf [endoplasmic reticulum] | several | - | - | -
KLMA_50609_M9_ER demanosylation_s_ERAD3A_sec_Mns1p_complex | 3 H2O[endoplasmic reticulum] + KLMA_50609_M9_misf_G1 [endoplasmic reticulum] → 3 D-mannose [endoplasmic reticulum] + KLMA_50609_M9_misf_G2 [endoplasmic reticulum] | several | - | - | -
KLMA_50609_M9_ERNG_FL_NG_Htm1p_Pdi1P complex ER demanosylation | 3 H2O[endoplasmic reticulum] + KLMA_50609_M9_misf_G2 [endoplasmic reticulum] → 3 D-mannose [endoplasmic reticulum] + KLMA_50609_M9_misf_G3 [endoplasmic reticulum] | several | - | - | -
KLMA 50609 M9 cycle accumulation sec acc kar2p complex | 140 H2O[endoplasmic reticulum] + 140 ATP [endoplasmic reticulum] + KLMA_50609_M9_misf2 [endoplasmic reticulum] → 140 H+[endoplasmic reticulum] + 140 phosphate [endoplasmic reticulum] + 140 ADP [endoplasmic reticulum] + KLMA_50609_M9_misfolding_acc [endoplasmic reticulum] | several | - | - | -
KLMA 50625 ERAD misfold sec Kar2p complex | 14 H2O[endoplasmic reticulum] + 14 ATP [endoplasmic reticulum] + KLMA_50625 [endoplasmic reticulum] → 14 H+[endoplasmic reticulum] + 14 phosphate [endoplasmic reticulum] + 14 ADP [endoplasmic reticulum] + KLMA_50625_misf [endoplasmic reticulum] | several | - | - | -
KLMA 50625 cycle accumulation sec acc kar2p complex | 140 H2O[endoplasmic reticulum] + 140 ATP [endoplasmic reticulum] + KLMA_50625_misf2 [endoplasmic reticulum] → 140 H+[endoplasmic reticulum] + 140 phosphate [endoplasmic reticulum] + 140 ADP [endoplasmic reticulum] + KLMA_50625_misfolding_acc [endoplasmic reticulum] | several | - | - | -
KLMA_50625_COPII_TransM_ERGL1B_sec_Sec12p_Sar1p_Sec23p_Sec24p_Bet1p_Bos1p_complex Pre budding complex forming for soluble proteins | H2O[endoplasmic reticulum] + GTP [endoplasmic reticulum] + KLMA_50625 [endoplasmic reticulum] → H+[endoplasmic reticulum] + GDP [endoplasmic reticulum] + phosphate [endoplasmic reticulum] + KLMA_50625_COP_coated [endoplasmic reticulum] | several | - | - | -
KLMA_50625_COPII_common_ERGLA_Sec12p_Sar1p_Sec23p_Sec24p_Erv29p COPII formation | KLMA_50625_COP_coated [endoplasmic reticulum] → KLMA 50625 COP coated [cytoplasm] | several | - | - | -
KLMA_50625_COPII_common_ERGLA_Ypt1p_Uso1p_bug1p_Bet3p_Bet5p_Trs20p_Trs23p_Trs31p_Trs33p COPII fusion | H2O [cytoplasm] + GTP [cytoplasm] + KLMA 50625 COP coated [cytoplasm] → H+ [cytoplasm] + phosphate [cytoplasm] + GDP [cytoplasm] + KLMA_50625[Golgi] [Golgi] | several | - | - | -
KLMA_50637_GPI_removal of the unsaturated acyl chain at the sn-2 position of diacylglycerol to form lyso-GPI_Per1p | H2O[endoplasmic reticulum] + KLMA_50637_GPI_G2 [endoplasmic reticulum] → oleate [endoplasmic reticulum] + KLMA_50637_GPI_G3 [endoplasmic reticulum] | several | - | - | -
KLMA_50637_GPI_G6_M9_ER demanosylation_s_ERAD3A_sec_Mns1p_complex | 2 H2O[endoplasmic reticulum] + KLMA_50637_GPI_G6_M9_misf_G1 [endoplasmic reticulum] → 2 D-mannose [endoplasmic reticulum] + KLMA_50637_GPI_G6_M9_misf_G2 [endoplasmic reticulum] | several | - | - | -
KLMA_50637_GPI_G6_M9_ERNG_FL_NG_Htm1p_Pdi1P complex ER demanosylation | 2 H2O[endoplasmic reticulum] + KLMA_50637_GPI_G6_M9_misf_G2 [endoplasmic reticulum] → 2 D-mannose [endoplasmic reticulum] + KLMA_50637_GPI_G6_M9_misf_G3 [endoplasmic reticulum] | several | - | - | -
KLMA 50637 GPI G6 M9 GPImisfoldII | H2O[endoplasmic reticulum] + KLMA_50637_GPI_G6_M9_misf_G3 [endoplasmic reticulum] → 6-O-2-O-alpha-D-mannosyl-(1-2)-{alpha-D-mannosyl-2-O-((2-aminoethyl)phosphoryl)-(1-2)-alpha-D-mannosyl-(1-6)-2-O-((2-aminoethyl)phosphoryl)-alpha-D-mannosyl-(1-4)-alpha-D-glucosaminyl}-O-inositol-P-ceramide C (C26) [endoplasmic reticulum] + KLMA_50637_GPI_G6_M9_misf_G4 [endoplasmic reticulum] | several | - | - | -
KLMA 50637 GPI G6 M9 cycle accumulation sec acc kar2p complex | 140 H2O[endoplasmic reticulum] + 140 ATP [endoplasmic reticulum] + KLMA_50637_GPI_G6_M9_misf2 [endoplasmic reticulum] → 140 H+[endoplasmic reticulum] + 140 phosphate [endoplasmic reticulum] + 140 ADP [endoplasmic reticulum] + KLMA_50637_GPI_G6_M9_misfolding_acc [endoplasmic reticulum] | several | - | - | -
KLMA_60002_ERNG_FLI_NG_Cwh41p_complex ER Glycan trimming I | H2O[endoplasmic reticulum] + KLMA_60002_G3M9 [endoplasmic reticulum] → D-glucose[endoplasmic reticulum] + KLMA_60002_G2M9 [endoplasmic reticulum] | several | - | - | -
KLMA_60002_ERNG_FLII_NG_Rot2p_complex ER Glycan trimming II | H2O[endoplasmic reticulum] + KLMA_60002_G2M9 [endoplasmic reticulum] → D-glucose[endoplasmic reticulum] + KLMA_60002_G1M9 [endoplasmic reticulum] | several | - | - | -
KLMA_60002_ERNG_FLIII_NG_Rot2p_complex ER Glycan trimming III | H2O[endoplasmic reticulum] + KLMA_60002_G1M9 [endoplasmic reticulum] → D-glucose[endoplasmic reticulum] + KLMA_60002_M9 [endoplasmic reticulum] | several | - | - | -
KLMA_60002_ERNG_FLIV_NG_Mns1p_complex ER demanosylation I | H2O[endoplasmic reticulum] + KLMA_60002_M9 [endoplasmic reticulum] → D-mannose [endoplasmic reticulum] + KLMA_60002_M8 [endoplasmic reticulum] | several | - | - | -
KLMA_60002_M8_s_COPII_normal_ERGL1A_sec_Sec12p_Sar1p_Sec23p_Sec24p_Erv29p_Bet1p_Bos1p_complex Pre budding complex forming for soluble proteins | H2O[endoplasmic reticulum] + GTP [endoplasmic reticulum] + KLMA_60002_M8 [endoplasmic reticulum] → H+[endoplasmic reticulum] + GDP [endoplasmic reticulum] + phosphate [endoplasmic reticulum] + KLMA_60002_M8_COP_coated [endoplasmic reticulum] | several | - | - | -
KLMA_60002_M8_COPII_common_ERGLA_Sec12p_Sar1p_Sec23p_Sec24p_Erv29p COPII formation | KLMA_60002_M8_COP_coated [endoplasmic reticulum] → KLMA 60002 M8 COP coated [cytoplasm] | several | - | - | -
KLMA_60002_M8_COPII_common_ERGLA_Ypt1p_Uso1p_bug1p_Bet3p_Bet5p_Trs20p_Trs23p_Trs31p_Trs33p COPII fusion | H2O [cytoplasm] + GTP [cytoplasm] + KLMA 60002 M8 COP coated [cytoplasm] → H+ [cytoplasm] + phosphate [cytoplasm] + GDP [cytoplasm] + KLMA 60002 M8[Golgi] [Golgi] | several | - | - | -
KLMA 60002 M9 ERAD misfold sec Kar2p complex | 13 H2O[endoplasmic reticulum] + 13 ATP [endoplasmic reticulum] + KLMA_60002_M9 [endoplasmic reticulum] → 13 H+[endoplasmic reticulum] + 13 phosphate [endoplasmic reticulum] + 13 ADP [endoplasmic reticulum] + KLMA_60002_M9_misf [endoplasmic reticulum] | several | - | - | -
KLMA_60002_M9_ER demanosylation_s_ERAD3A_sec_Mns1p_complex | H2O[endoplasmic reticulum] + KLMA_60002_M9_misf_G1 [endoplasmic reticulum] → D-mannose [endoplasmic reticulum] + KLMA_60002_M9_misf_G2 [endoplasmic reticulum] | several | - | - | -
KLMA_60002_M9_ERNG_FL_NG_Htm1p_Pdi1P complex ER demanosylation | H2O[endoplasmic reticulum] + KLMA_60002_M9_misf_G2 [endoplasmic reticulum] → D-mannose [endoplasmic reticulum] + KLMA_60002_M9_misf_G3 [endoplasmic reticulum] | several | - | - | -
KLMA 60002 M9 cycle accumulation sec acc kar2p complex | 130 H2O[endoplasmic reticulum] + 130 ATP [endoplasmic reticulum] + KLMA_60002_M9_misf2 [endoplasmic reticulum] → 130 H+[endoplasmic reticulum] + 130 phosphate [endoplasmic reticulum] + 130 ADP [endoplasmic reticulum] + KLMA_60002_M9_misfolding_acc [endoplasmic reticulum] | several | - | - | -
KLMA_60009_ERNG_FLI_NG_Cwh41p_complex ER Glycan trimming I | 2 H2O[endoplasmic reticulum] + KLMA_60009_G3M9 [endoplasmic reticulum] → 2 D-glucose[endoplasmic reticulum] + KLMA_60009_G2M9 [endoplasmic reticulum] | several | - | - | -
KLMA_60009_ERNG_FLII_NG_Rot2p_complex ER Glycan trimming II | 2 H2O[endoplasmic reticulum] + KLMA_60009_G2M9 [endoplasmic reticulum] → 2 D-glucose[endoplasmic reticulum] + KLMA_60009_G1M9 [endoplasmic reticulum] | several | - | - | -
KLMA_60009_ERNG_FLIII_NG_Rot2p_complex ER Glycan trimming III | 2 H2O[endoplasmic reticulum] + KLMA_60009_G1M9 [endoplasmic reticulum] → 2 D-glucose[endoplasmic reticulum] + KLMA_60009_M9 [endoplasmic reticulum] | several | - | - | -
KLMA_60009_ERNG_FLIV_NG_Mns1p_complex ER demanosylation I | 2 H2O[endoplasmic reticulum] + KLMA_60009_M9 [endoplasmic reticulum] → 2 D-mannose [endoplasmic reticulum] + KLMA_60009_M8 [endoplasmic reticulum] | several | - | - | -
KLMA_60009_M8_COPII_TransM_ERGL1B_sec_Sec12p_Sar1p_Sec23p_Sec24p_Bet1p_Bos1p_complex Pre budding complex forming for soluble proteins | H2O[endoplasmic reticulum] + GTP [endoplasmic reticulum] + KLMA_60009_M8 [endoplasmic reticulum] → H+[endoplasmic reticulum] + GDP [endoplasmic reticulum] + phosphate [endoplasmic reticulum] + KLMA_60009_M8_COP_coated [endoplasmic reticulum] | several | - | - | -
KLMA_60009_M8_COPII_common_ERGLA_Sec12p_Sar1p_Sec23p_Sec24p_Erv29p COPII formation | KLMA_60009_M8_COP_coated [endoplasmic reticulum] → KLMA 60009 M8 COP coated [cytoplasm] | several | - | - | -
KLMA_60009_M8_COPII_common_ERGLA_Ypt1p_Uso1p_bug1p_Bet3p_Bet5p_Trs20p_Trs23p_Trs31p_Trs33p COPII fusion | H2O [cytoplasm] + GTP [cytoplasm] + KLMA 60009 M8 COP coated [cytoplasm] → H+ [cytoplasm] + phosphate [cytoplasm] + GDP [cytoplasm] + KLMA 60009 M8[Golgi] [Golgi] | several | - | - | -
KLMA 60009 M9 ERAD misfold sec Kar2p complex | 15 H2O[endoplasmic reticulum] + 15 ATP [endoplasmic reticulum] + KLMA_60009_M9 [endoplasmic reticulum] → 15 H+[endoplasmic reticulum] + 15 phosphate [endoplasmic reticulum] + 15 ADP [endoplasmic reticulum] + KLMA_60009_M9_misf [endoplasmic reticulum] | several | - | - | -
KLMA_30164_GPI_the luminal part of the protein is attached to a GPI anchor via a phosphoethanolaminethe luminal part of the protein is attached to a GPI anchor via a phosphoethanolamine_GPIR_complex | 6-O-2-O-((2-aminoethyl)phosphoryl)-alpha-D-mannosyl-(1-2)-{alpha-D-mannosyl-2-O-((2-aminoethyl)phosphoryl)-(1-2)-alpha-D-mannosyl-(1-6)-2-O-((2-aminoethyl)phosphoryl)-alpha-D-mannosyl-(1-4)-alpha-D-glucosaminyl}-O-acyl-1-phosphatidyl-1D-myo-inositol [endoplasmic reticulum] + KLMA_30164 [endoplasmic reticulum] → H2O[endoplasmic reticulum] + KLMA_30164_GPI_G1 [endoplasmic reticulum] | several | - | - | -
KLMA_30164_GPI_removes the acyl chain from the inositol_Bst1p | KLMA_30164_GPI_G1 [endoplasmic reticulum] → palmitate [endoplasmic reticulum membrane] + KLMA_30164_GPI_G2 [endoplasmic reticulum] | several | - | - | -
KLMA_60009_M9_ER demanosylation_s_ERAD3A_sec_Mns1p_complex | 2 H2O[endoplasmic reticulum] + KLMA_60009_M9_misf_G1 [endoplasmic reticulum] → 2 D-mannose [endoplasmic reticulum] + KLMA_60009_M9_misf_G2 [endoplasmic reticulum] | several | - | - | -
KLMA_60009_M9_ERNG_FL_NG_Htm1p_Pdi1P complex ER demanosylation | 2 H2O[endoplasmic reticulum] + KLMA_60009_M9_misf_G2 [endoplasmic reticulum] → 2 D-mannose [endoplasmic reticulum] + KLMA_60009_M9_misf_G3 [endoplasmic reticulum] | several | - | - | -
KLMA 60009 M9 cycle accumulation sec acc kar2p complex | 150 H2O[endoplasmic reticulum] + 150 ATP [endoplasmic reticulum] + KLMA_60009_M9_misf2 [endoplasmic reticulum] → 150 H+[endoplasmic reticulum] + 150 phosphate [endoplasmic reticulum] + 150 ADP [endoplasmic reticulum] + KLMA_60009_M9_misfolding_acc [endoplasmic reticulum] | several | - | - | -
KLMA_60036_ERNG_FLI_NG_Cwh41p_complex ER Glycan trimming I | 10 H2O[endoplasmic reticulum] + KLMA_60036_G3M9 [endoplasmic reticulum] → 10 D-glucose[endoplasmic reticulum] + KLMA_60036_G2M9 [endoplasmic reticulum] | several | - | - | -
KLMA_60036_ERNG_FLII_NG_Rot2p_complex ER Glycan trimming II | 10 H2O[endoplasmic reticulum] + KLMA_60036_G2M9 [endoplasmic reticulum] → 10 D-glucose[endoplasmic reticulum] + KLMA_60036_G1M9 [endoplasmic reticulum] | several | - | - | -
KLMA_60036_ERNG_FLIII_NG_Rot2p_complex ER Glycan trimming III | 10 H2O[endoplasmic reticulum] + KLMA_60036_G1M9 [endoplasmic reticulum] → 10 D-glucose[endoplasmic reticulum] + KLMA_60036_M9 [endoplasmic reticulum] | several | - | - | -
KLMA_60036_ERNG_FLIV_NG_Mns1p_complex ER demanosylation I | 10 H2O[endoplasmic reticulum] + KLMA_60036_M9 [endoplasmic reticulum] → 10 D-mannose [endoplasmic reticulum] + KLMA_60036_M8 [endoplasmic reticulum] | several | - | - | -
KLMA_60036_M8_COPII_TransM_ERGL1B_sec_Sec12p_Sar1p_Sec23p_Sec24p_Bet1p_Bos1p_complex Pre budding complex forming for soluble proteins | H2O[endoplasmic reticulum] + GTP [endoplasmic reticulum] + KLMA_60036_M8 [endoplasmic reticulum] → H+[endoplasmic reticulum] + GDP [endoplasmic reticulum] + phosphate [endoplasmic reticulum] + KLMA_60036_M8_COP_coated [endoplasmic reticulum] | several | - | - | -
KLMA_60036_M8_COPII_common_ERGLA_Sec12p_Sar1p_Sec23p_Sec24p_Erv29p COPII formation | KLMA_60036_M8_COP_coated [endoplasmic reticulum] → KLMA 60036 M8 COP coated [cytoplasm] | several | - | - | -
KLMA_60036_M8_COPII_common_ERGLA_Ypt1p_Uso1p_bug1p_Bet3p_Bet5p_Trs20p_Trs23p_Trs31p_Trs33p COPII fusion | H2O [cytoplasm] + GTP [cytoplasm] + KLMA 60036 M8 COP coated [cytoplasm] → H+ [cytoplasm] + phosphate [cytoplasm] + GDP [cytoplasm] + KLMA 60036 M8[Golgi] [Golgi] | several | - | - | -
KLMA 60036 M9 ERAD misfold sec Kar2p complex | 26 H2O[endoplasmic reticulum] + 26 ATP [endoplasmic reticulum] + KLMA_60036_M9 [endoplasmic reticulum] → 26 H+[endoplasmic reticulum] + 26 phosphate [endoplasmic reticulum] + 26 ADP [endoplasmic reticulum] + KLMA_60036_M9_misf [endoplasmic reticulum] | several | - | - | -
KLMA_60036_M9_ER demanosylation_s_ERAD3A_sec_Mns1p_complex | 10 H2O[endoplasmic reticulum] + KLMA_60036_M9_misf_G1 [endoplasmic reticulum] → 10 D-mannose [endoplasmic reticulum] + KLMA_60036_M9_misf_G2 [endoplasmic reticulum] | several | - | - | -
KLMA_60036_M9_ERNG_FL_NG_Htm1p_Pdi1P complex ER demanosylation | 10 H2O[endoplasmic reticulum] + KLMA_60036_M9_misf_G2 [endoplasmic reticulum] → 10 D-mannose [endoplasmic reticulum] + KLMA_60036_M9_misf_G3 [endoplasmic reticulum] | several | - | - | -
KLMA 60036 M9 cycle accumulation sec acc kar2p complex | 260 H2O[endoplasmic reticulum] + 260 ATP [endoplasmic reticulum] + KLMA_60036_M9_misf2 [endoplasmic reticulum] → 260 H+[endoplasmic reticulum] + 260 phosphate [endoplasmic reticulum] + 260 ADP [endoplasmic reticulum] + KLMA_60036_M9_misfolding_acc [endoplasmic reticulum] | several | - | - | -
KLMA_60037_GPI_removal of the unsaturated acyl chain at the sn-2 position of diacylglycerol to form lyso-GPI_Per1p | H2O[endoplasmic reticulum] + KLMA_60037_GPI_G2 [endoplasmic reticulum] → oleate [endoplasmic reticulum] + KLMA_60037_GPI_G3 [endoplasmic reticulum] | several | - | - | -
KLMA_60037_GPI_G6_M9_ER demanosylation_s_ERAD3A_sec_Mns1p_complex | 7 H2O[endoplasmic reticulum] + KLMA_60037_GPI_G6_M9_misf_G1 [endoplasmic reticulum] → 7 D-mannose [endoplasmic reticulum] + KLMA_60037_GPI_G6_M9_misf_G2 [endoplasmic reticulum] | several | - | - | -
KLMA_60037_GPI_G6_M9_ERNG_FL_NG_Htm1p_Pdi1P complex ER demanosylation | 7 H2O[endoplasmic reticulum] + KLMA_60037_GPI_G6_M9_misf_G2 [endoplasmic reticulum] → 7 D-mannose [endoplasmic reticulum] + KLMA_60037_GPI_G6_M9_misf_G3 [endoplasmic reticulum] | several | - | - | -
KLMA 60037 GPI G6 M9 GPImisfoldII | H2O[endoplasmic reticulum] + KLMA_60037_GPI_G6_M9_misf_G3 [endoplasmic reticulum] → 6-O-2-O-alpha-D-mannosyl-(1-2)-{alpha-D-mannosyl-2-O-((2-aminoethyl)phosphoryl)-(1-2)-alpha-D-mannosyl-(1-6)-2-O-((2-aminoethyl)phosphoryl)-alpha-D-mannosyl-(1-4)-alpha-D-glucosaminyl}-O-inositol-P-ceramide C (C26) [endoplasmic reticulum] + KLMA_60037_GPI_G6_M9_misf_G4 [endoplasmic reticulum] | several | - | - | -
KLMA 60037 GPI G6 M9 cycle accumulation sec acc kar2p complex | 560 H2O[endoplasmic reticulum] + 560 ATP [endoplasmic reticulum] + KLMA_60037_GPI_G6_M9_misf2 [endoplasmic reticulum] → 560 H+[endoplasmic reticulum] + 560 phosphate [endoplasmic reticulum] + 560 ADP [endoplasmic reticulum] + KLMA_60037_GPI_G6_M9_misfolding_acc [endoplasmic reticulum] | several | - | - | -
KLMA_60040_ERNG_FLI_NG_Cwh41p_complex ER Glycan trimming I | H2O[endoplasmic reticulum] + KLMA_60040_G3M9 [endoplasmic reticulum] → D-glucose[endoplasmic reticulum] + KLMA_60040_G2M9 [endoplasmic reticulum] | several | - | - | -
KLMA_60040_ERNG_FLII_NG_Rot2p_complex ER Glycan trimming II | H2O[endoplasmic reticulum] + KLMA_60040_G2M9 [endoplasmic reticulum] → D-glucose[endoplasmic reticulum] + KLMA_60040_G1M9 [endoplasmic reticulum] | several | - | - | -
KLMA_60040_ERNG_FLIII_NG_Rot2p_complex ER Glycan trimming III | H2O[endoplasmic reticulum] + KLMA_60040_G1M9 [endoplasmic reticulum] → D-glucose[endoplasmic reticulum] + KLMA_60040_M9 [endoplasmic reticulum] | several | - | - | -
KLMA_60040_ERNG_FLIV_NG_Mns1p_complex ER demanosylation I | H2O[endoplasmic reticulum] + KLMA_60040_M9 [endoplasmic reticulum] → D-mannose [endoplasmic reticulum] + KLMA_60040_M8 [endoplasmic reticulum] | several | - | - | -
KLMA_60040_M8_COPII_TransM_ERGL1B_sec_Sec12p_Sar1p_Sec23p_Sec24p_Bet1p_Bos1p_complex Pre budding complex forming for soluble proteins | H2O[endoplasmic reticulum] + GTP [endoplasmic reticulum] + KLMA_60040_M8 [endoplasmic reticulum] → H+[endoplasmic reticulum] + GDP [endoplasmic reticulum] + phosphate [endoplasmic reticulum] + KLMA_60040_M8_COP_coated [endoplasmic reticulum] | several | - | - | -
KLMA_60040_M8_COPII_common_ERGLA_Sec12p_Sar1p_Sec23p_Sec24p_Erv29p COPII formation | KLMA_60040_M8_COP_coated [endoplasmic reticulum] → KLMA 60040 M8 COP coated [cytoplasm] | several | - | - | -
KLMA_60040_M8_COPII_common_ERGLA_Ypt1p_Uso1p_bug1p_Bet3p_Bet5p_Trs20p_Trs23p_Trs31p_Trs33p COPII fusion | H2O [cytoplasm] + GTP [cytoplasm] + KLMA 60040 M8 COP coated [cytoplasm] → H+ [cytoplasm] + phosphate [cytoplasm] + GDP [cytoplasm] + KLMA 60040 M8[Golgi] [Golgi] | several | - | - | -
KLMA 60040 M9 ERAD misfold sec Kar2p complex | 10 H2O[endoplasmic reticulum] + 10 ATP [endoplasmic reticulum] + KLMA_60040_M9 [endoplasmic reticulum] → 10 H+[endoplasmic reticulum] + 10 phosphate [endoplasmic reticulum] + 10 ADP [endoplasmic reticulum] + KLMA_60040_M9_misf [endoplasmic reticulum] | several | - | - | -
KLMA_60040_M9_ER demanosylation_s_ERAD3A_sec_Mns1p_complex | H2O[endoplasmic reticulum] + KLMA_60040_M9_misf_G1 [endoplasmic reticulum] → D-mannose [endoplasmic reticulum] + KLMA_60040_M9_misf_G2 [endoplasmic reticulum] | several | - | - | -
KLMA_60040_M9_ERNG_FL_NG_Htm1p_Pdi1P complex ER demanosylation | H2O[endoplasmic reticulum] + KLMA_60040_M9_misf_G2 [endoplasmic reticulum] → D-mannose [endoplasmic reticulum] + KLMA_60040_M9_misf_G3 [endoplasmic reticulum] | several | - | - | -
KLMA 60040 M9 cycle accumulation sec acc kar2p complex | 100 H2O[endoplasmic reticulum] + 100 ATP [endoplasmic reticulum] + KLMA_60040_M9_misf2 [endoplasmic reticulum] → 100 H+[endoplasmic reticulum] + 100 phosphate [endoplasmic reticulum] + 100 ADP [endoplasmic reticulum] + KLMA_60040_M9_misfolding_acc [endoplasmic reticulum] | several | - | - | -
KLMA_60041_ERNG_FLI_NG_Cwh41p_complex ER Glycan trimming I | H2O[endoplasmic reticulum] + KLMA_60041_G3M9 [endoplasmic reticulum] → D-glucose[endoplasmic reticulum] + KLMA_60041_G2M9 [endoplasmic reticulum] | several | - | - | -
KLMA_60041_ERNG_FLII_NG_Rot2p_complex ER Glycan trimming II | H2O[endoplasmic reticulum] + KLMA_60041_G2M9 [endoplasmic reticulum] → D-glucose[endoplasmic reticulum] + KLMA_60041_G1M9 [endoplasmic reticulum] | several | - | - | -
KLMA_60041_ERNG_FLIII_NG_Rot2p_complex ER Glycan trimming III | H2O[endoplasmic reticulum] + KLMA_60041_G1M9 [endoplasmic reticulum] → D-glucose[endoplasmic reticulum] + KLMA_60041_M9 [endoplasmic reticulum] | several | - | - | -
KLMA_60041_ERNG_FLIV_NG_Mns1p_complex ER demanosylation I | H2O[endoplasmic reticulum] + KLMA_60041_M9 [endoplasmic reticulum] → D-mannose [endoplasmic reticulum] + KLMA_60041_M8 [endoplasmic reticulum] | several | - | - | -